Dethiosulfovibrio_0 (cgj-tang/MAMBO_MCMC_run): Peptidoglycan biosynthesis
Organism: Dethiosulfovibrio peptidovorans DSM 11002
5 reactions and 3 genes.
The model file names no subsystems; reactions are grouped by the subsystem or pathway that their identifiers have in BiGG, VMH, KEGG or MetaCyc, so a group may be only a fragment of its pathway.

1. Undecaprenyl-diphosphate phosphohydrolase, EC 3.6.1.27
   H2O + Bactoprenyl diphosphate => Phosphate + 2 H+ + Undecaprenylphosphate  (cytosol_0)
   Genes: fig|469381.5.peg.193

2. UDPMurAcoyl L Ala D gamma Glu L Lys D Ala D Ala undecaprenyl phosphate phospho N acetylmuramoyl pentapeptide transferase, EC 2.7.8.13
   Undecaprenylphosphate + UDPMurAc(oyl-L-Ala-D-gamma-Glu-L-Lys-D-Ala-D-Ala) <=> UMP + MurAc(oyl-L-Ala-D-gamma-Glu-L-Lys-D-Ala-D-Ala)-diphospho- undecaprenol  (cytosol_0)
   Genes: fig|469381.5.peg.949

3. UDP N acetylmuramoyl L alanyl gamma D glutamyl meso 2 6 diaminopimeloyl D alanyl D alanine undecaprenyl phosphate phospho N acetylmuramoyl pentapeptide transferase, EC 2.7.8.13
   Undecaprenylphosphate + UDP-N-acetylmuramoyl-L-alanyl-D-glutamyl-6-carboxy-L-lysyl-D-alanyl- D-alanine <=> UMP + Undecaprenyl-diphospho-N-acetylmuramoyl-L-alanyl-D-glutamyl-meso-2-6-diaminopimeloyl-D-alanyl-D-alanine  (cytosol_0)
   Genes: fig|469381.5.peg.949

4. UDP N acetyl D glucosamine undecaprenyl diphospho N acetylmuramoyl L alanyl gamma D glutamyl meso 2 6 diaminopimeloyl D alanyl D alanine 4 beta N acetylglucosaminlytransferase, EC 2.4.1.227
   UDP-N-acetylglucosamine + Undecaprenyl-diphospho-N-acetylmuramoyl-L-alanyl-D-glutamyl-meso-2-6-diaminopimeloyl-D-alanyl-D-alanine <=> UDP + Undecaprenyl-diphospho-N-acetylmuramoyl--N-acetylglucosamine-L-ala-D-glu-meso-2-6-diaminopimeloyl-D-ala-D-ala  (cytosol_0)
   Genes: fig|469381.5.peg.946

5. UDP N acetyl D glucosamine N acetyl alpha D muramyloyl L Ala gamma D Glu L Lys D Ala D Ala diphosphoundecaprenol 4 beta N acetylglucosaminlytransferase, EC 2.4.1.227
   UDP-N-acetylglucosamine + MurAc(oyl-L-Ala-D-gamma-Glu-L-Lys-D-Ala-D-Ala)-diphospho- undecaprenol <=> UDP + Undecaprenyl-diphospho-N-acetylmuramoyl-(N-acetylglucosamine)-L-alanyl-gamma-D-glutamyl-L-lysyl-D-alanyl-D-alanine  (cytosol_0)
   Genes: fig|469381.5.peg.946